mko_add_c0_from_modelseed (xinlia/BuildGEM): Tyrosine metabolism
Organism: Methylomonas koyamae
9 reactions.
The model file names no subsystems; reactions are grouped by the subsystem or pathway that their identifiers have in BiGG, VMH, KEGG or MetaCyc, so a group may be only a fragment of its pathway.

1. L-Normetanephrine:oxygen oxidoreductase (deaminating) (copper-containing) (rxn03345_c0), EC 1.4.3.4
   L-Normetanephrine + H2O + O2 => 3-Methoxy-4-hydroxyphenylglycolaldehyde + NH3 + H2O2  (cytosol)

2. 4-[(1R)-2-Amino-1-hydroxyethyl]-1,2-benzenediol:oxygen oxidoreductase(deaminating)(flavin-containing) (rxn01836_c0), EC 1.4.3.4
   Arterenol + H2O + O2 => 3,4-Dihydroxymandelaldehyde + NH3 + H2O2  (cytosol)

3. 3,4-Dihydroxyphenylethyleneglycol:NAD+ oxidoreductase (rxn03333_c0), EC 1.1.1.1
   3,4-Dihydroxyphenylethyleneglycol + NAD <=> NADH + H+ + 3,4-Dihydroxymandelaldehyde  (cytosol)

4. L-Metanephrine:oxygen oxidoreductase (deaminating) (flavin-containing) (rxn03346_c0), EC 1.4.3.4
   L-Metanephrine + H2O + O2 => Methanamine + H2O2 + 3-Methoxy-4-hydroxyphenylglycolaldehyde  (cytosol)

5. 4-[(1R)-1-Hydroxy-2-(methylamino)ethyl]-1,2-benzenediol:oxygen oxidoreductase(deaminating)(flavin-containing) (rxn02087_c0), EC 1.4.3.4
   L-Adrenaline + H2O + O2 => H2O2 + Methanamine + 3,4-Dihydroxymandelaldehyde  (cytosol)

6. 4-(2-Aminoethyl)-1,2-benzenediol:oxygen oxidoreductase(deaminating)(flavin-containing) (rxn02993_c0), EC 1.4.3.21, 1.4.3.4, 1.4.3.6
   Dopamine + H2O + O2 => Protocatechuatealdehyde + NH3 + H2O2  (cytosol)

7. 3-(4-Hydroxyphenyl)pyruvate keto-enol-isomerase (rxn02397_c0), EC 5.3.2.1
   p-hydroxyphenylpyruvate <=> 4-Hydroxy-enol-phenylpyruvate  (cytosol)

8. 3-Methoxytyramine:oxygen oxidoreductase (deaminating) (copper-containing) (rxn03342_c0), EC 1.4.3.4
   3-Methoxytyramine + H2O + O2 => 3-Methoxy-4-hydroxyphenylacetaldehyde + NH3 + H2O2  (cytosol)

9. Tyramine:oxygen oxidoreductase(deaminating)(flavin-containing) (rxn01715_c0), EC 1.4.3.21, 1.4.3.4, 1.4.3.6
   Tyramine + H2O + O2 => 4-Hydroxyphenylacetaldehyde + NH3 + H2O2  (cytosol)